Glycolysis / Gluconeogenesis in Gardnerella vaginalis
Subsystem of 2702.107 (emmamglass/bacterialvaginosis_interactions), a genome-scale metabolic model of Gardnerella vaginalis. It holds 18 reactions and 31 genes.
The model file names no subsystems; reactions are grouped by the subsystem or pathway that their identifiers have in BiGG, VMH, KEGG or MetaCyc, so a group may be only a fragment of its pathway.
The model names genes by KEGG entries, such as bcho:BcFMB_06125. These are probably homologs, not this organism's own genes.

reaction | equation | compartment | EC | gene rule | PMID
rxn35234_c: 2-Phospho-D-glycerate 2,3-phosphomutase | 3-Phosphoglycerate ⇌ 2-Phospho-D-glycerate | cytosol | 5.4.2.1, 5.4.2.11, 5.4.2.12 | bcho:BcFMB_06125 or bths:CNY62_11350 or ccz:CCALI_02366 or gvg:HMPREF0421_20538 or serw:FY030_15480 or mib:UY43_C0001G0586 | -
rxn37953_c: 14-3-2-protein | 2-Phospho-D-glycerate ⇌ H2O + Phosphoenolpyruvate | cytosol | 4.2.1.11 | gvg:HMPREF0421_20718 | -
rxn35242_c: ATP:pyruvate 2-O-phosphotransferase | ADP + Phosphoenolpyruvate + H+ ⇌ ATP + Pyruvate | cytosol | 2.7.1.40 | gvg:HMPREF0421_20976 | -
rxn34240_c: (S)-Lactate:NAD+ oxidoreductase | L-Lactate + NAD ⇌ NADH + Pyruvate + H+ | cytosol | 1.1.1.27 | gvh:HMPREF9231_0845 or gvg:HMPREF0421_20527 | -
rxn31361_c: pyruvate dehydrogenase E1 component alpha subunit | Pyruvate + TPP + H+ → CO2 + 2-Hydroxyethyl-ThPP | cytosol | 1.2.4.1, 2.2.1.6, 4.1.1.1 | gvh:HMPREF9231_0674 | -
rxn34185_c: Aldose 1-epimerase | D-Glucose ⇌ beta-D-Glucose | cytosol | 5.1.3.3 | gvg:HMPREF0421_21170 | -
rxn33404_c: Glucokinase | ATP + beta-D-Glucose ⇌ beta-D-Glucose 6-phosphate + ADP + H+ | cytosol | 2.7.1.1, 2.7.1.2 | tto:Thethe_01622 or pmo:Pmob_0855 or art:Arth_0580 or cth:Cthe_0390 or gvg:HMPREF0421_20174 or gvg:HMPREF0421_20897 | -
rxn34220_c: Glucose-6-Phosphate Isomerase | D-glucose-6-phosphate ⇌ beta-D-Glucose 6-phosphate | cytosol | 5.1.3.15, 5.3.1.9 | gvh:HMPREF9231_0314 or vei:Veis_4222 | -
rxn33486_c: Glucose-6-Phosphate Isomerase | beta-D-Glucose 6-phosphate ⇌ D-fructose-6-phosphate | cytosol | 5.3.1.9 | gvh:HMPREF9231_0314 or vei:Veis_4222 | -
rxn38034_c: ALCOHOL-DEHYDROG-RXN | Ethanol + NAD ⇌ Acetaldehyde + NADH + H+ | cytosol | 1.1.1.1, 1.1.1.71 | gvg:HMPREF0421_20841 or gvg:HMPREF0421_21285 | -
rxn38257_c: 3-PGK | ATP + 3-Phosphoglycerate ⇌ ADP + 1,3-Bisphospho-D-glycerate | cytosol | 2.7.2.3 | dsd:GD606_04755 or gvg:HMPREF0421_20767 | -
rxn38113_c: 3-phosphoglyceraldehyde dehydrogenase | NAD + Phosphate + Glyceraldehyde3-phosphate ⇌ 1,3-Bisphospho-D-glycerate + NADH + H+ | cytosol | 1.2.1.12, 1.2.1.59 | gvg:HMPREF0421_21168 | -
rxn38097_c: 1,6-Diphosphofructose aldolase | 1,6-di-O-phosphonato-beta-D-fructofuranose ⇌ Glycerone-phosphate + Glyceraldehyde3-phosphate | cytosol | 4.1.2.13 | gvh:HMPREF9231_1338 | -
rxn33035_c: Triosephosphate Isomerase | Glyceraldehyde3-phosphate ⇌ Glycerone-phosphate | cytosol | 5.3.1.1 | gvg:HMPREF0421_20768 or tgy:X802_05030 | -
rxn33867_c: Phosphoglucomutase | Glucose-1-phosphate ⇌ D-glucose-6-phosphate | cytosol | 5.4.2.2, 5.4.2.5 | gvh:HMPREF9231_1168 or stur:STURON_00823 | -
rxn15095_c: Alpha-D-Glucose-1-Phosphate Phosphohydrolase | H2O + Glucose-1-phosphate → Phosphate + ALPHA-D-GLUCOSE | cytosol | 3.1.3.10 | gvh:HMPREF9231_1023 | -
rxn38359_c: ATP:alpha-D-glucose 6-phosphotransferase | ATP + ALPHA-D-GLUCOSE ⇌ 6-O-phosphonato-alpha-D-glucopyranose + ADP + H+ | cytosol | 2.7.1.1, 2.7.1.2 | tto:Thethe_01622 or pmo:Pmob_0855 or art:Arth_0580 or cth:Cthe_0390 or gvg:HMPREF0421_20174 or gvg:HMPREF0421_20897 | -
rxn38399_c: RXN-6182 | 6-O-phosphonato-alpha-D-glucopyranose ⇌ 6-O-phosphonato-beta-D-fructofuranose | cytosol | 5.3.1.9 | gvh:HMPREF9231_0314 or vei:Veis_4222 | -